Citric acid cycle in Lactobacillus paracasei T71499
Subsystem of AGORA2 Lactobacillus paracasei T71499, a genome-scale metabolic model of Lactobacillus paracasei T71499, version 2.01. It holds 12 reactions and 13 genes.
Reactions are grouped by the subsystem they have in other AGORA2 strains.

- Citrate ⇌ Isocitrate in the cytoplasm. Aconitase (EC 4.2.1.3), no gene assigned.
- Isocitrate + NADP+ ⇌ 2-Oxoglutarate + CO2 + NADPH in the cytoplasm. isocitrate dehydrogenase (NADP) (EC 1.1.1.42), no gene assigned.
- Citrate → Acetate + Oxaloacetate in the cytoplasm. Citrate Lyase (EC 4.1.3.6), encoded by LCAT71499_RS04785 or LCAT71499_RS04790 or LCAT71499_RS04780.
- Acetyl-CoA + H2O + Oxaloacetate → Citrate + CoA + H+ in the cytoplasm. citrate synthase (EC 2.3.3.1, 2.3.3.16, 2.3.3.3), no gene assigned.
- ITP(3-) + Oxaloacetate → CO2 + IDP(3-) + Phosphoenolpyruvate in the cytoplasm. ITP oxaloacetate carboxy lyase adding ITP phosphoenolpyruvate forming, irreversible, encoded by LCAT71499_RS05910 or WP_003579476.1.
- ATP + Oxaloacetate → ADP + CO2 + Phosphoenolpyruvate in the cytoplasm. phosphoenolpyruvate carboxykinase (EC 4.1.1.49), encoded by 1051658.3.1904_20.peg.
- Fumarate + Menaquinol 8 → Menaquinone 8 + Succinate in the cytoplasm. fumarate reductase (EC 1.3.99.1), encoded by unknown genes and (WP_003577593.1 or LCAT71499_RS12865 or LCAT71499_RS12860).
- FAD + Succinate ⇌ FADH2 + Fumarate in the cytoplasm. succinate dehydrogenase (EC 1.3.5.2), encoded by LCAT71499_RS12865 or LCAT71499_RS12860 or WP_003577593.1.
- 2-Demethylmenaquinol 8 + Fumarate → 2-Demethylmenaquinone 8 + Succinate in the cytoplasm. fumarate reductase (EC 1.3.99.1), encoded by unknown genes and (LCAT71499_RS12860 or LCAT71499_RS12865 or WP_003577593.1).
- Ubiquinone-8 + Succinate → Fumarate + Ubiquinol-8 in the cytoplasm. succinate dehydrogenase (irreversible) (EC 1.3.5.2), encoded by (LCAT71499_RS12860 or LCAT71499_RS12865 or WP_003577593.1) and unknown genes.
- Fumarate + H2O ⇌ L-malate in the cytoplasm. Fumarase (EC 4.2.1.2), encoded by 1051658.3.2443_36.peg.
- L-malate + NAD+ → CO2 + NADH + Pyruvate in the cytoplasm. malic enzyme (NAD) (EC 1.1.1.38), encoded by LCAT71499_RS10200 or WP_003569265.1 or WP_003577101.1.

Genes: LCAT71499_RS04785, LCAT71499_RS04790, LCAT71499_RS04780, WP_003577593.1, LCAT71499_RS12865, LCAT71499_RS12860, 1051658.3.2443_36.peg, LCAT71499_RS10200, WP_003569265.1, WP_003577101.1, LCAT71499_RS05910, WP_003579476.1, 1051658.3.1904_20.peg